finalModels (diCenzo-GC/S_meliloti_pSymA_swapping): L-idonate degradation
Organism: an organism or community that the file does not name
3 reactions and 5 genes.
The model file names no subsystems; reactions are grouped by the subsystem or pathway that their identifiers have in BiGG, VMH, KEGG or MetaCyc, so a group may be only a fragment of its pathway.

- NADP + GLCN ⇌ NADPH + H+ + 5-Dehydrogluconate in the cytosol. D-Gluconate:NADP+ 5-oxidoreductase (EC 1.1.1.69), encoded by Annotated_BL225C.CDS.13535 or ((smb20692)).
- NAD + L-Idonate ⇌ NADH + H+ + 5-Dehydrogluconate in the cytosol. L-Idonate:NAD oxidoreductase (EC 1.1.1.264, 1.1.1.366), encoded by (Annotated_BL225C.CDS.11946 or Annotated_BL225C.CDS.12946) or (((smb20445))).
- NADP + L-Idonate ⇌ NADPH + H+ + 5-Dehydrogluconate in the cytosol. L-Idonate:NADP oxidoreductase (EC 1.1.1.128, 1.1.1.264), encoded by (Annotated_BL225C.CDS.11946 or Annotated_BL225C.CDS.12946) or (((smb20445))).

Genes: Annotated_BL225C.CDS.13535, smb20692, Annotated_BL225C.CDS.11946, Annotated_BL225C.CDS.12946, smb20445